# Amino Sugar and Nucleotide Sugar Metabolism III (SMP0432992)

Organism: Yersinia bercovieri ATCC 43970
Category: Metabolite Pathway / Metabolic
Propagated by homology from SMP0000914

## Summary
The synthesis of amino sugars and nucleotide sugars starts with the phosphorylation of N-Acetylmuramic acid (MurNac) through its transport from the periplasmic space to the cytoplasm. Once in the cytoplasm, MurNac and water undergo a reversible reaction catalyzed by N-acetylmuramic acid 6-phosphate etherase, producing a D-lactic acid and N-Acetyl-D-Glucosamine 6-phosphate. This latter compound can also be introduced into the cytoplasm through a phosphorylating PTS permase in the inner membrane that allows for the transport of N-Acetyl-D-glucosamine from the periplasmic space. N-Acetyl-D-Glucosamine 6-phosphate can also be obtained from chitin dependent reactions. Chitin is hydrated through a bifunctional chitinase to produce chitobiose. This in turn gets hydrated by a beta-hexosaminidase to produce N-acetyl-D-glucosamine. The latter undergoes an atp dependent phosphorylation leading to the production of N-Acetyl-D-Glucosamine 6-phosphate. N-Acetyl-D-Glucosamine 6-phosphate is then be deacetylated in order to produce Glucosamine 6-phosphate through a N-acetylglucosamine-6-phosphate deacetylase. This compound can either be isomerized or deaminated into Beta-D-fructofuranose 6-phosphate through a glucosamine-fructose-6-phosphate aminotransferase and a glucosamine-6-phosphate deaminase respectively. Glucosamine 6-phosphate undergoes a reversible reaction to glucosamine 1 phosphate through a phosphoglucosamine mutase. This compound is then acetylated through a bifunctional protein glmU to produce a N-Acetyl glucosamine 1-phosphate. N-Acetyl glucosamine 1-phosphate enters the nucleotide sugar synthesis by reacting with UTP and hydrogen ion through a bifunctional protein glmU releasing pyrophosphate and a Uridine diphosphate-N-acetylglucosamine.This compound can either be isomerized into a UDP-N-acetyl-D-mannosamine or undergo a reaction with phosphoenolpyruvic acid through UDP-N-acetylglucosamine 1-carboxyvinyltransferase releasing a phosphate and a UDP-N-Acetyl-alpha-D-glucosamine-enolpyruvate. UDP-N-acetyl-D-mannosamine undergoes a NAD dependent dehydrogenation through a UDP-N-acetyl-D-mannosamine dehydrogenase, releasing NADH, a hydrogen ion and a UDP-N-Acetyl-alpha-D-mannosaminuronate, This compound is then used in the production of enterobacterial common antigens. UDP-N-Acetyl-alpha-D-glucosamine-enolpyruvate is reduced through a NADPH dependent UDP-N-acetylenolpyruvoylglucosamine reductase, releasing a NADP and a UDP-N-acetyl-alpha-D-muramate. This compound is involved in the D-glutamine and D-glutamate metabolism.